Nitrogen cycle - Acidithiobacillus sulfuriphilus
KEGG pathway asuu01310
Organism: Acidithiobacillus sulfuriphilus (Prokaryotes > Bacteria > other Pseudomonadota > Acidithiobacillus)
Genes are placed on KEGG's reference pathway by orthology. The organism may not use every step.
Only part of this genome's gene assignments is listed here.
Class: Pathway map

This map is essentially the same as map00910 Nitrogen metabolism, but an emphasis here is how chemical compounds are transformed as a biogeochemical cycle and how different microorganisms are involved in specific transformation processes represented by KEGG module M numbers. They include: nitrogen fixation of converting atmospheric nitrogen to ammonia by diazotrophs, such as Rhizobium and Klebsiella, nitrification or oxidation of ammonia to nitrite and nitrate by denitrifying bacteria, such as Nitrosospira, denitrification or reduction of nitrate ultimately to molecular nitrogen by denitrifying bacteria, such as Pseudomonas, dissimilatory nitrate reduction from nitrate to ammonia by many bacteria including Enterobacteria, and annamox or anaerobic ammonium oxidation for conversion of nitrite and ammonium ion directly to molecular nitrogen by certain Planctomycetota. In the nitrogen cycle, eukaryotes are involved only in the energy-consuming assimilatory nitrate reduction. More details of organism groups responsible for each transformation step can be viewed from Taxonomy mapping.

Assimilatory nitrate reduction, nitrate => ammonia (module M00531, complete in this genome):
(1) Nitrate => Nitrite. Nitrite + Acceptor + H2O <=> Nitrate + Reduced acceptor (R00798, EC 1.7.99.-). Catalysed by nitrate reductase / nitrite oxidoreductase, beta subunit: narH (EC580_012710); nitrate reductase gamma subunit: narI (EC580_012700).
(2) Nitrite => Ammonia. Ammonia + 3 NAD+ + 2 H2O <=> Nitrite + 3 NADH + 3 H+ (R00787, EC 1.7.1.4). Catalysed by nitrite reductase [NAD(P)H] large subunit: nirB (EC580_001345). Alternatively: Ammonia + 3 NADP+ + 2 H2O <=> Nitrite + 3 NADPH + 3 H+ (R00789, EC 1.7.1.4). Catalysed by nitrite reductase [NAD(P)H] large subunit: nirB.

Further reactions:
  Nitrogen => Ammonia. 16 ATP + Nitrogen + 8 Reduced ferredoxin + 8 H+ + 16 H2O <=> 16 Orthophosphate + 16 ADP + 8 Oxidized ferredoxin + 2 Ammonia + Hydrogen (R05185, EC 1.18.6.1). Catalysed by nitrogenase molybdenum-iron protein alpha chain: nifD (EC580_013805); nitrogenase iron protein NifH: nifH (EC580_013800).
  Nitrate => Nitrite. Nitrate + Hydroquinone <=> Nitrite + Quinone + H2O (R09497, EC 1.7.5.1). Catalysed by nitrate reductase / nitrite oxidoreductase, beta subunit: narH; nitrate reductase gamma subunit: narI.

Modules complete in this genome:
  Assimilatory nitrate reduction, nitrate => ammonia (M00531)
